Pyrimidine synthesis in Streptococcus pneumoniae GA52306
Subsystem of AGORA2 Streptococcus pneumoniae GA52306, a genome-scale metabolic model of Streptococcus pneumoniae GA52306, version 2.01. It holds 22 reactions and 16 genes.

1. Carbamoyl-Phosphate Synthase (Glutamine-Hydrolysing), EC 6.3.5.5
   2 ATP + L-glutamine + H2O + Bicarbonate → 2 ADP + Carbamoyl phosphate + L-glutamate + 2 H+ + phosphate  (cytosol)
   Genes: 760856.3.1206_1.peg or 760856.3.1207_4.peg

2. aspartate carbamoyltransferase, EC 2.1.3.2
   L-aspartate + Carbamoyl phosphate → N-Carbamoyl-L-aspartate + H+ + phosphate  (cytosol)
   Genes: 760856.3.1208_5.peg

3. Dihydroorotase, EC 3.5.2.3
   (S)-dihydroorotate + H2O ⇌ N-Carbamoyl-L-aspartate + H+  (cytosol)
   Genes: 760856.3.1106_6.peg

4. CTP Synthase (Glutamine), EC 6.3.4.2
   ATP + L-glutamine + H2O + UTP → ADP + CTP + L-glutamate + 2 H+ + phosphate  (cytosol)
   Genes: 760856.3.477_19.peg

5. Fumarate dependent DHORD, EC 1.3.98.1
   (S)-dihydroorotate + Fumarate → Orotate + Succinate  (cytosol)
   Genes: 760856.3.735_9.peg or 760856.3.929_8.peg

6. Orotidine-5-phosphate pyrophosphate phosphoribosyltransferase, EC 2.4.2.10
   Orotate + 5-Phospho-alpha-D-ribose 1-diphosphate → Orotidine 5-phosphate + Diphosphate  (cytosol)
   Genes: 760856.3.674_13.peg

7. Orotidine-5-Phosphate Decarboxylase, EC 4.1.1.23
   H+ + Orotidine 5-phosphate → CO2 + UMP  (cytosol)
   Genes: 760856.3.673_14.peg

8. Uridine Kinase (ATP:Uridine), EC 2.7.1.213, 2.7.1.48
   ATP + Uridine → ADP + H+ + UMP  (cytosol)
   Genes: SPAR115_RS08825

9. cytidine kinase (dCTP:Cytidine), EC 2.7.1.48
   Cytidine + dCTP → CMP + dCDP + H+  (cytosol)
   Genes: SPAR115_RS08825

10. cytidine kinase (dUTP:Cytidine), EC 2.7.1.48
   Cytidine + dUTP → CMP + dUDP + H+  (cytosol)
   Genes: SPAR115_RS08825

11. cytidine kinase (dATP:Cytidine), EC 2.7.1.48
   Cytidine + dATP → CMP + dADP + H+  (cytosol)
   Genes: SPAR115_RS08825

12. cytidine kinase (dGTP:Cytidine), EC 2.7.1.48
   Cytidine + dGTP → CMP + dGDP + H+  (cytosol)
   Genes: SPAR115_RS08825

13. cytidine kinase (dTTP:Cytidine), EC 2.7.1.48
   Cytidine + dTTP → CMP + dTDP + H+  (cytosol)
   Genes: SPAR115_RS08825

14. uridine kinase (GTP:Uridine), EC 2.7.1.48
   GTP + Uridine → GDP + H+ + UMP  (cytosol)
   Genes: SPAR115_RS08825

15. uridine kinase (ITP:Uridine), EC 2.7.1.48
   ITP(3-) + Uridine → H+ + IDP(3-) + UMP  (cytosol)
   Genes: SPAR115_RS08825

16. uridine kinase (UTP:Uridine), EC 2.7.1.48
   Uridine + UTP → H+ + UDP + UMP  (cytosol)
   Genes: SPAR115_RS08825

17. uridine kinase (dCTP:Uridine), EC 2.7.1.48
   dCTP + Uridine → dCDP + H+ + UMP  (cytosol)
   Genes: SPAR115_RS08825

18. uridine kinase (dUTP:Uridine), EC 2.7.1.48
   dUTP + Uridine → dUDP + H+ + UMP  (cytosol)
   Genes: SPAR115_RS08825

19. uridine kinase (dATP:Uridine), EC 2.7.1.48
   dATP + Uridine → dADP + H+ + UMP  (cytosol)
   Genes: SPAR115_RS08825

20. uridine kinase (dGTP:Uridine), EC 2.7.1.48
   dGTP + Uridine → dGDP + H+ + UMP  (cytosol)
   Genes: SPAR115_RS08825

21. uridine kinase (dTTP:Uridine), EC 2.7.1.48
   dTTP + Uridine → dTDP + H+ + UMP  (cytosol)
   Genes: SPAR115_RS08825

22. yUMP synthetase, EC 4.2.1.70
   alpha-D-Ribose 5-phosphate + uracil ⇌ H2O + Pseudouridine 5-phosphate  (cytosol)
   Genes: (SPAR115_RS08835 and SPAR115_RS10585) or (unknown gene and SPAR115_RS11905 and (SPAR115_RS04775 or SPAR115_RS06495) and unknown gene and SPAR115_RS07640 and unknown gene)